Propanoate metabolism in Ligilactobacillus animalis KCTC 3501 = DSM 20602
Subsystem of Lactobacillus animalis KCTC 3501 (Tjmoutinho/Lactobacillus), a genome-scale metabolic model of Ligilactobacillus animalis KCTC 3501 = DSM 20602. It holds 9 reactions and 12 genes.
The model file names no subsystems; reactions are grouped by the subsystem or pathway that their identifiers have in BiGG, VMH, KEGG or MetaCyc, so a group may be only a fragment of its pathway.

- Pyruvate + D-methylmalonyl-CoA <-> Oxaloacetate + Propionyl-CoA in the cytosol. (S)-2-Methyl-3-oxopropanoyl-CoA:pyruvate carboxyltransferase (EC 2.1.3.1), encoded by 930942_._3_._peg_._965.
- Pyruvate + Malonyl-CoA <-> Acetyl-CoA + Oxaloacetate in the cytosol. Malonyl-CoA:pyruvate carboxytransferase (EC 2.1.3.1), encoded by 930942_._3_._peg_._965.
- CoA + 2-Oxobutyrate <-> Formate + Propionyl-CoA in the cytosol. propanoyl-CoA:formate C-propanoyltransferase (EC 2.3.1.-, 2.3.1.54), encoded by 930942_._3_._peg_._1630 or 930942_._3_._peg_._238.
- Phosphate + Propionyl-CoA <-> CoA + Propionyl phosphate in the cytosol. propanoyl-CoA:phosphate propanoyltransferase (EC 2.3.1.-, 2.3.1.222, 2.3.1.8), encoded by 930942_._3_._peg_._61.
- ATP + Propionate <-> ADP + Propionyl phosphate in the cytosol. ATP:propanoate phosphotransferase (EC 2.7.2.1, 2.7.2.15), encoded by 930942_._3_._peg_._281 or 930942_._3_._peg_._393 or 930942_._3_._peg_._496.
- NADP + CoA + 3-Oxopropanoate <-> NADPH + H+ + Malonyl-CoA in the cytosol. 3-oxopropanoate:NADP+ oxidoreductase (CoA-malonylating) (EC 1.2.1.-, 1.2.1.18, 1.2.1.75), encoded by 930942_._3_._peg_._907.
- NAD + 1,2-Propanediol <-> NADH + H+ + L-Lactaldehyde in the cytosol. Propane-1,2-diol:NAD+ oxidoreductase (EC 1.1.1.77), encoded by 930942_._3_._peg_._357 or 930942_._3_._peg_._357.
- H2O + D-methylmalonyl-CoA <-> CoA + H+ + Methylmalonate in the cytosol. (S)-Methylmalonyl-CoA hydrolase (EC 3.1.2.17), encoded by 930942_._3_._peg_._1635.
- NAD + 2-Hydroxybutyrate <-> NADH + H+ + 2-Oxobutyrate in the cytosol. 2-Hydroxybutyrate:NAD+ oxidoreductase (EC 1.1.1.27), encoded by 930942_._3_._peg_._1406 or 930942_._3_._peg_._574.